beta-Alanine metabolism - Vibrio sp. BS-M-Sm-2
KEGG pathway vibr00410
Organism: Vibrio sp. BS-M-Sm-2
Derived from the reference map by orthology, which does not show that the pathway is active here.
Only part of this genome's gene assignments is listed here.
Class: Metabolism > Metabolism of other amino acids

[Reactions]
* Propenoyl-CoA <=> 3-Hydroxypropionyl-CoA. 3-Hydroxypropionyl-CoA <=> Propenoyl-CoA + H2O (R03045, EC 4.2.1.17). Catalysed by 3-hydroxyacyl-CoA dehydrogenase / enoyl-CoA hydratase / 3-hydroxybutyryl-CoA epimerase: fadJ (ACJ3Y0_04080).
